Tetrahydrobiopterin metabolism in Helicobacter pylori 51
Subsystem of AGORA2 Helicobacter pylori 51, a genome-scale metabolic model of Helicobacter pylori 51, version 2.01. It holds 3 reactions and 3 genes.
Reactions are grouped by the subsystem they have in other AGORA2 strains.

1. 6, 7-Dihydropteridine Reductase, EC 1.5.1.34
   6,7-dihydrobiopterin + proton + Nicotinamide adenine dinucleotide - reduced → Nicotinamide adenine dinucleotide + 5,6,7,8-tetrahydrobiopterin  (cytoplasm)
   Genes: KHP_RS04680 or KHP_RS03555

2. GTP Cyclohydrolase I, EC 3.5.4.16
   GTP + Water → 7,8-dihydroneopterin 3-triphosphate(4-) + Formate + proton  (cytoplasm)
   Genes: 290847.5.934_1.peg

3. NADPH:6, 7-Dihydropteridine Oxidoreductase Ec:1.5.1.34
   6,7-dihydrobiopterin + proton + Nicotinamide adenine dinucleotide phosphate - reduced → Nicotinamide adenine dinucleotide phosphate + 5,6,7,8-tetrahydrobiopterin  (cytoplasm)
   Genes: KHP_RS03555 or KHP_RS04680